Peptidoglycan biosynthesis in Mycobacterium avium (strain 104)
Subsystem of Path2Models BMID000000140977, a genome-scale metabolic model of Mycobacterium avium (strain 104). It holds 16 reactions and 21 genes.
The model assigns no subsystems; reactions are grouped by the KEGG pathway of their KEGG reaction, so a group may be only a fragment of its pathway. Arrows are two-way because the pipeline did not curate directions.

1. UDP-N-acetylmuramoyl-L-alanyl-D-glutamyl-meso-2,6-diaminoheptanedioate:D-alanyl-D-alanine ligase(ADP-forming) (MNXR5251_i), EC 6.3.2.10, 6.3.2.15
   H(+) + UDP-N-acetylmuramoyl-L-alanyl-D-glutamyl-6-carboxy-L-lysyl-D-alanyl-D-alanine + ADP + phosphate ⇌ UDP-N-acetylmuramoyl-L-alanyl-D-gamma-glutamyl-meso-2,6-diaminoheptanedioate(4-) + ATP + D-alanyl-D-alanine  (intracellular)
   Genes: MAV_2332 or MetaCyc_GH3Y_2332_MONOMER
   KEGG R04617

2. D-alanine:D-alanine ligase (ADP-forming) (MNXR614_i), EC 6.3.2.4
   H(+) + D-alanyl-D-alanine + ADP + phosphate ⇌ 2 D-alanine zwitterion + ATP  (intracellular)
   Genes: MAV_3830 or MetaCyc_GH3Y_3831_MONOMER
   KEGG R01150

3. UDP-N-acetylmuramoyl-L-alanyl-D-glutamyl-L-lysine:alanyl-D-alanine ligase (ADP-forming) (MNXR56012_i), EC 6.3.2.10
   H(+) + ADP + UDP-N-acetyl-alpha-D-muramoyl-L-alanyl-gamma-D-glutamyl-L-lysyl-D-alanyl-D-alanine + phosphate ⇌ ATP + D-alanyl-D-alanine + UDP-N-acetylmuramoyl-L-alanyl-D-gamma-glutamyl-L-lysine(3-)  (intracellular)
   Genes: MAV_2332
   KEGG R04573

4. UDP-N-acetylmuramoyl-L-alanyl-D-glutamate:L-lysine gamma-ligase (ADP-forming) (MNXR55972_i), EC 6.3.2.7
   H(+) + ADP + UDP-N-acetylmuramoyl-L-alanyl-D-gamma-glutamyl-L-lysine(3-) + phosphate ⇌ ATP + L-lysinium(1+) + UDP-N-acetylmuramoyl-L-alanyl-D-glutamate(4-)  (intracellular)
   Genes: MetaCyc_GH3Y_2331_MONOMER
   KEGG R02786

5. UDP-N-acetylmuramoyl-L-alanyl-D-glutamate:(L)-meso-2,6-diaminoheptanedioate gamma-ligase (ADP-forming) (MNXR5186_i), EC 6.3.2.13
   H(+) + UDP-N-acetylmuramoyl-L-alanyl-D-gamma-glutamyl-meso-2,6-diaminoheptanedioate(4-) + ADP + phosphate ⇌ ATP + meso-2,6-diaminopimelic acid dizwitterion + UDP-N-acetylmuramoyl-L-alanyl-D-glutamate(4-)  (intracellular)
   Genes: MAV_2331 or MetaCyc_GH3Y_2331_MONOMER
   KEGG R02788

6. UDP-N-acetylmuramoyl-L-alanine:D-glutamate ligase(ADP-forming) (MNXR5205_i), EC 6.3.2.9
   H(+) + ADP + phosphate + UDP-N-acetylmuramoyl-L-alanyl-D-glutamate(4-) ⇌ UDP-N-acetylmuramoyl-L-alaninate(3-) + ATP + D-glutamate  (intracellular)
   Genes: MAV_2334 or MetaCyc_GH3Y_2334_MONOMER
   KEGG R02783

7. UDP-N-acetylmuramate:L-alanine ligase (ADP-forming) (MNXR55986_i), EC 6.3.2.8
   H(+) + UDP-N-acetylmuramoyl-L-alaninate(3-) + ADP + phosphate ⇌ ATP + L-alanine zwitterion + UDP-N-acetyl-alpha-D-muramate  (intracellular)
   Genes: MAV_2337 or MetaCyc_GH3Y_2337_MONOMER
   KEGG R03193

8. UDP-N-acetylmuramate:NADP+ oxidoreductase (MNXR56251_i), EC 1.1.1.158
   H(+) + NADH(2-) + UDP-N-acetyl-3-O-(1-carboxylatovinyl)-alpha-D-glucosamine ⇌ UDP-N-acetyl-alpha-D-muramate + NAD(+)  (intracellular)
   Genes: MAV_4668
   KEGG R03191

9. UDP-N-acetylmuramate:NADP+ oxidoreductase (MNXR55988_i), EC 1.1.1.158
   H(+) + UDP-N-acetyl-3-O-(1-carboxylatovinyl)-alpha-D-glucosamine + NADPH ⇌ NADP(+) + UDP-N-acetyl-alpha-D-muramate  (intracellular)
   Genes: MAV_4668 or MetaCyc_GH3Y_4668_MONOMER
   KEGG R03192

10. undecaprenyl-diphosphate phosphohydrolase (MNXR56541_i), EC 3.6.1.27
   H2O + Undecaprenyl diphosphate ⇌ H(+) + ditrans,octacis-undecaprenyl phosphate + phosphate  (intracellular)
   Genes: MAV_2853 or MetaCyc_GH3Y_2853_MONOMER
   KEGG R05627

11. UDPMurAc(oyl-L-Ala-D-gamma-Glu-L-Lys-D-Ala-D-Ala):undecaprenyl-phosphate phospho-N-acetylmuramoyl-pentapeptide-transferase (MNXR59903_i), EC 2.7.8.13
   undecaprenyldiphosphonato-N-acetylmuramoyl-L-alanyl-D-gamma-glutamyl-L-lysyl-D-alanyl-D-alanine + UMP(2-) ⇌ UDP-N-acetyl-alpha-D-muramoyl-L-alanyl-gamma-D-glutamyl-L-lysyl-D-alanyl-D-alanine + ditrans,octacis-undecaprenyl phosphate  (intracellular)
   Genes: MAV_2333
   KEGG R05629

12. UDP-N-acetylmuramoyl-L-alanyl-gamma-D-glutamyl-meso-2,6-diaminopimeloyl-D-alanyl-D-alanine:undecaprenyl-phosphate phospho-N-acetylmuramoyl-pentapeptide-transferase (MNXR36199_i), EC 2.7.8.13
   UDP-N-acetylmuramoyl-L-alanyl-D-glutamyl-6-carboxy-L-lysyl-D-alanyl-D-alanine + ditrans,octacis-undecaprenyl phosphate ⇌ N-acetylmuramoyl-L-alanyl-D-glutamyl-meso-2,6-diaminopimelyl-D-alanyl-D-alanine-diphosphoundecaprenol + UMP(2-)  (intracellular)
   Genes: MAV_2333 or MetaCyc_GH3Y_2333_MONOMER
   KEGG R05630

13. UDP-N-acetyl-D-glucosamine:undecaprenyl-diphospho-N-acetylmuramoyl-L-alanyl-gamma-D-glutamyl-meso-2,6-diaminopimeloyl-D-alanyl-D-alanine 4-beta-N-acetylglucosaminlytransferase (MNXR55985_i), EC 2.4.1.227
   H(+) + N-acetylmuramoyl-L-alanyl-D-glutamyl-meso-2,6-diaminopimelyl-D-alanyl-D-alanine-diphosphoundecaprenyl-N-acetylglucosamine + UDP ⇌ N-acetylmuramoyl-L-alanyl-D-glutamyl-meso-2,6-diaminopimelyl-D-alanyl-D-alanine-diphosphoundecaprenol + UDP-N-acetyl-alpha-D-glucosamine(2-)  (intracellular)
   Genes: MAV_2336 or MetaCyc_GH3Y_2336_MONOMER
   KEGG R05032, R06174

14. Phosphoenolpyruvate:UDP-N-acetyl-D-glucosamine 1-carboxyvinyl-transferase (MNXR55980_i), EC 2.5.1.7
   UDP-N-acetyl-alpha-D-glucosamine(2-) + phosphoenolpyruvate ⇌ UDP-N-acetyl-3-O-(1-carboxylatovinyl)-alpha-D-glucosamine + phosphate  (intracellular)
   Genes: MAV_1531 or MetaCyc_GH3Y_1531_MONOMER
   KEGG R00660

15. UDP-N-acetyl-D-glucosamine:N-acetyl-alpha-D-muramyl(oyl-L-Ala-gamma-D-Glu-L-Lys-D-Ala-D-Ala)-diphosphoundecaprenol 4-beta-N-acetylglucosaminlytransferase (MNXR55984_i), EC 2.4.1.227
   H(+) + undecaprenyldiphosphonato-N-acetyl-(N-acetylglucosaminyl)muramoyl-L-alanyl-gamma-D-glutamyl-L-lysyl-D-alanyl-D-alanine + UDP ⇌ undecaprenyldiphosphonato-N-acetylmuramoyl-L-alanyl-D-gamma-glutamyl-L-lysyl-D-alanyl-D-alanine + UDP-N-acetyl-alpha-D-glucosamine(2-)  (intracellular)
   Genes: MAV_2336 or MetaCyc_GH3Y_2336_MONOMER
   KEGG R05662, R06173

16. [poly-N-acetyl-D-glucosaminyl-(1->4)-(N-acetyl-D-muramoylpentapeptide)]-diphosphoundecaprenol:[N-acetyl-D-glucosaminyl-(1->4)-N-acetyl-D-muramoylpentapeptide]-diphosphoundecaprenol polysaccharidetransferase (MNXR59664_i), EC 2.4.1.129
   [GlcNAc-(1->4)-Mur2Ac(oyl-L-Ala-g-D-Glu-A2pm-D-Ala-D-Ala)]n-diphosphoundecaprenol + Undecaprenyl diphosphate ⇌ [GlcNAc-(1->4)-Mur2Ac(oyl-L-Ala-g-D-Glu-A2pm-D-Ala-D-Ala)]n-diphosphoundecaprenol + N-acetylmuramoyl-L-alanyl-D-glutamyl-meso-2,6-diaminopimelyl-D-alanyl-D-alanine-diphosphoundecaprenyl-N-acetylglucosamine  (intracellular)
   Genes: MAV_0020
   KEGG R04519, R06177

Genes: MAV_2332, MetaCyc_GH3Y_2332_MONOMER, MAV_2331, MetaCyc_GH3Y_2331_MONOMER, MAV_2337, MetaCyc_GH3Y_2337_MONOMER, MAV_2334, MetaCyc_GH3Y_2334_MONOMER, MAV_3830, MetaCyc_GH3Y_3831_MONOMER, MAV_1531, MetaCyc_GH3Y_1531_MONOMER, MAV_4668, MetaCyc_GH3Y_4668_MONOMER, MAV_2853, MetaCyc_GH3Y_2853_MONOMER, MAV_2336, MetaCyc_GH3Y_2336_MONOMER, MAV_2333, MetaCyc_GH3Y_2333_MONOMER, MAV_0020